A KEGG organism pathway
Organism: Palleronia sp. LCG004 (Prokaryotes > Bacteria > Alphaproteobacteria > Palleronia) (part 8 of 8)
Genes are placed on KEGG's reference pathway by orthology. The organism may not use every step.

Further reactions:
* Sucrose 6'-phosphate <=> UDP-glucose. UDP-glucose + D-Fructose 6-phosphate <=> UDP + Sucrose 6'-phosphate (R00766, EC 2.4.1.14). Catalysed by sucrose-phosphate synthase: RVY76_00170.
* Mannitol <=> D-Fructose. Mannitol + NAD+ <=> D-Fructose + NADH + H+ (R00868, EC 1.1.1.67). Catalysed by mannitol 2-dehydrogenase: RVY76_15630.
* D-Sorbitol <=> D-Fructose. D-Sorbitol + NAD+ <=> D-Fructose + NADH + H+ (R00875, EC 1.1.1.14). Catalysed by L-iditol 2-dehydrogenase: RVY76_00405.
* D-Ribose <=> D-Ribose 5-phosphate. ATP + D-Ribose <=> ADP + D-Ribose 5-phosphate (R01051, EC 2.7.1.15). Catalysed by ribokinase: rbsK (RVY76_11870), RVY76_17865.
* O-Acetyl-L-homoserine <=> L-Homocysteine. O-Acetyl-L-homoserine + Hydrogen sulfide <=> L-Homocysteine + Acetate (R01287, EC 2.5.1.49). Catalysed by O-acetylhomoserine (thiol)-lyase: RVY76_05725.
* Acyl-[acyl-carrier protein] <=> trans-2,3-Dehydroacyl-[acyl-carrier protein]. Acyl-[acyl-carrier protein] + NADP+ <=> trans-2,3-Dehydroacyl-[acyl-carrier protein] + NADPH + H+ (R01404, EC 1.3.1.10). Catalysed by enoyl-[acyl-carrier protein] reductase I: fabI, RVY76_12125.
* 5-Methylcytosine <=> Thymine. 5-Methylcytosine + H2O <=> Thymine + Ammonia (R01411, EC 3.5.4.1). Catalysed by cytosine/creatinine deaminase: RVY76_17670; cytosine/creatinine deaminase: RVY76_18110.
* 1,4-beta-D-Xylan <=> D-Xylose. D-Xylose + 1,4-beta-D-Xylan <=> 1,4-beta-D-Xylan + H2O (R01433, EC 3.2.1.37). Catalysed by xylan 1,4-beta-xylosidase: RVY76_14535.
* D-Xylonate <=> 2-Dehydro-3-deoxy-D-xylonate. D-Xylonate <=> 2-Dehydro-3-deoxy-D-xylonate + H2O (R02429, EC 4.2.1.82). Catalysed by xylonate dehydratase: RVY76_09990.
* D-Xylose <=> D-Xylulose (R01432, EC 5.3.1.5). Catalysed by xylose isomerase: xylA.
* Cob(I)alamin <=> Cobamide coenzyme. ATP + Cob(I)alamin <=> Triphosphate + Cobamide coenzyme (R01492, EC 2.5.1.17). Catalysed by cob(I)alamin adenosyltransferase: RVY76_02365.
* Deoxycytidine <=> dCMP. dCMP + H2O <=> Deoxycytidine + Orthophosphate (R01664, EC 3.1.3.5, 3.1.3.89). Catalysed by 5'/3'-nucleotidase: surE; 5'-nucleotidase: RVY76_12885; 5'-nucleotidase / UDP-sugar diphosphatase: RVY76_02110.
* Pyridoxal <=> Pyridoxamine. Pyridoxamine + H2O + Oxygen <=> Pyridoxal + Ammonia + Hydrogen peroxide (R01710, EC 1.4.3.5). Catalysed by pyridoxamine 5'-phosphate oxidase: RVY76_08190, pdxH.
* Pyridoxal <=> Pyridoxine. Pyridoxine + Oxygen <=> Pyridoxal + Hydrogen peroxide (R01711, EC 1.4.3.5). Catalysed by pyridoxamine 5'-phosphate oxidase: RVY76_08190, pdxH.
* (R)-S-Lactoylglutathione <=> (R)-Lactate. (R)-S-Lactoylglutathione + H2O <=> Glutathione + (R)-Lactate (R01736, EC 3.1.2.6). Catalysed by hydroxyacylglutathione hydrolase: gloB (RVY76_08375).
* 2-Keto-D-gluconic acid <=> D-Gluconic acid. D-Gluconic acid + FAD <=> 2-Keto-D-gluconic acid + FADH2 (R01741, EC 1.1.99.3). Catalysed by gluconate 2-dehydrogenase alpha chain: RVY76_02135, RVY76_17325; gluconate 2-dehydrogenase gamma chain: RVY76_02140, RVY76_17320.
* O-Acetyl-L-homoserine <=> L-Homoserine. Acetyl-CoA + L-Homoserine <=> CoA + O-Acetyl-L-homoserine (R01776, EC 2.3.1.31). Catalysed by homoserine O-succinyltransferase/O-acetyltransferase: metA.
* Quinate <=> 3-Dehydroquinate. Quinate + NAD+ <=> 3-Dehydroquinate + NADH + H+ (R01872, EC 1.1.1.24). Catalysed by quinate/shikimate dehydrogenase (NAD+): RVY76_00470.
* O-Acetyl-L-homoserine <=> L-Homocysteine. O-Acetyl-L-homoserine + Thiosulfate + Thioredoxin + H+ <=> L-Homocysteine + Sulfite + Thioredoxin disulfide + Acetate (R02026). Catalysed by cystathionine gamma-synthase: RVY76_05395; O-acetylhomoserine (thiol)-lyase: RVY76_05725.
* Imidazole-4-acetaldehyde <=> Imidazole-4-acetate. Imidazole-4-acetaldehyde + NAD+ + H2O <=> Imidazole-4-acetate + NADH + H+ (R04065, EC 1.2.1.3). Catalysed by aldehyde dehydrogenase (NAD+): RVY76_09950, RVY76_15920, RVY76_16355, RVY76_16385.
* Nicotinamide-beta-riboside <=> Nicotinamide. Nicotinamide-beta-riboside + Orthophosphate <=> Nicotinamide + alpha-D-Ribose 1-phosphate (R02294, EC 2.4.2.1). Catalysed by purine-nucleoside phosphorylase: RVY76_03760.
* Nicotinamide-beta-riboside <=> Nicotinamide D-ribonucleotide. Nicotinamide D-ribonucleotide + H2O <=> Nicotinamide-beta-riboside + Orthophosphate (R02323, EC 3.1.3.5). Catalysed by 5'/3'-nucleotidase: surE; 5'-nucleotidase / UDP-sugar diphosphatase: RVY76_02110.
* Nicotinamide D-ribonucleotide <=> NAD+. NAD+ + H2O <=> AMP + Nicotinamide D-ribonucleotide (R00103, EC 3.6.1.22, 3.6.1.9). Catalysed by NAD+ diphosphatase: nudC; nucleoside triphosphate diphosphatase: mazG.
* Nicotinamide D-ribonucleotide <=> NAD+. ATP + Nicotinamide D-ribonucleotide <=> Diphosphate + NAD+ (R00137, EC 2.7.7.18). Catalysed by nicotinate-nucleotide adenylyltransferase: RVY76_06920.
* Nicotinamide D-ribonucleotide <=> Nicotinate D-ribonucleotide. Nicotinamide D-ribonucleotide + H2O <=> Nicotinate D-ribonucleotide + Ammonia (R02322, EC 3.5.1.42). Catalysed by nicotinamide-nucleotide amidase: RVY76_03100.
* L-Rhamnose <=> L-Rhamnulose (R02437, EC 5.3.1.14). Catalysed by L-rhamnose isomerase / sugar isomerase: rhaI (RVY76_15550).
* 2-Dehydro-3-deoxy-L-rhamnonate <=> 2,4-Diketo-3-deoxy-L-fuconate. 2-Dehydro-3-deoxy-L-rhamnonate + NAD+ <=> 2,4-Diketo-3-deoxy-L-fuconate + NADH + H+ (R11339, EC 1.1.1.401). Catalysed by 2-dehydro-3-deoxy-L-rhamnonate dehydrogenase (NAD+): RVY76_11305.
* 2,4-Diketo-3-deoxy-L-fuconate <=> (S)-Lactate. 2,4-Diketo-3-deoxy-L-fuconate + H2O <=> (S)-Lactate + Pyruvate (R10691, EC 3.7.1.26). Catalysed by 2,4-didehydro-3-deoxy-L-rhamnonate hydrolase: RVY76_10025.
* Deoxycytidine <=> Deoxyuridine. Deoxycytidine + H2O <=> Deoxyuridine + Ammonia (R02485, EC 3.5.4.5). Catalysed by cytidine deaminase: RVY76_02020.
* Deoxyuridine <=> dUMP. dUMP + H2O <=> Deoxyuridine + Orthophosphate (R02102, EC 3.1.3.5, 3.1.3.89). Catalysed by 5'/3'-nucleotidase: surE; 5'-nucleotidase: RVY76_12885; 5'-nucleotidase / UDP-sugar diphosphatase: RVY76_02110.
* Deoxyuridine <=> Uracil. Deoxyuridine + Orthophosphate <=> Uracil + 2-Deoxy-D-ribose 1-phosphate (R02484, EC 2.4.2.4, 2.4.2.1). Catalysed by thymidine phosphorylase: RVY76_02025; purine-nucleoside phosphorylase: RVY76_03760.
* (R)-Lactaldehyde <=> Methylglyoxal. (R)-Lactaldehyde + NAD+ <=> Methylglyoxal + NADH + H+ (R02527, EC 1.1.1.79). Catalysed by glyoxylate/hydroxypyruvate reductase: RVY76_00205, RVY76_16440.
* (R)-S-Lactoylglutathione <=> Methylglyoxal. (R)-S-Lactoylglutathione <=> Glutathione + Methylglyoxal (R02530, EC 4.4.1.5). Catalysed by lactoylglutathione lyase: RVY76_06125.
* beta-D-Fructose 6-phosphate <=> alpha-D-Glucose 6-phosphate. alpha-D-Glucose 6-phosphate <=> beta-D-Fructose 6-phosphate (R02740, EC 5.3.1.9). Catalysed by glucose-6-phosphate isomerase: pgi.
* 2-Deoxy-D-ribose 1-phosphate <=> 2-Deoxy-D-ribose 5-phosphate (R02749, EC 5.4.2.7). Catalysed by phosphopentomutase: RVY76_02030.
* 2-Deoxy-D-ribose 5-phosphate <=> D-Glyceraldehyde 3-phosphate. 2-Deoxy-D-ribose 5-phosphate <=> D-Glyceraldehyde 3-phosphate + Acetaldehyde (R01066, EC 4.1.2.4). Catalysed by deoxyribose-phosphate aldolase: deoC (RVY76_09955).
* 2-Deoxy-D-ribose 5-phosphate <=> Deoxyribose. 2-Deoxy-D-ribose 5-phosphate + ADP <=> Deoxyribose + ATP (R02750, EC 2.7.1.15). Catalysed by ribokinase: rbsK, RVY76_17865.
* 3-Oxoacyl-[acyl-carrier protein] <=> (3R)-3-Hydroxyacyl-[acyl-carrier protein]. (3R)-3-Hydroxyacyl-[acyl-carrier protein] + NADP+ <=> 3-Oxoacyl-[acyl-carrier protein] + NADPH + H+ (R02767, EC 1.1.1.100). Catalysed by 3-oxoacyl-[acyl-carrier protein] reductase: RVY76_07320, fabG, RVY76_16350.
* (3R)-3-Hydroxyacyl-[acyl-carrier protein] <=> trans-2,3-Dehydroacyl-[acyl-carrier protein]. (3R)-3-Hydroxyacyl-[acyl-carrier protein] <=> trans-2,3-Dehydroacyl-[acyl-carrier protein] + H2O (R10208, EC 4.2.1.59). Catalysed by 3-hydroxyacyl-[acyl-carrier protein] dehydratase / trans-2-decenoyl-[acyl-carrier protein] isomerase: fabA; 3-hydroxyacyl-[acyl-carrier-protein] dehydratase: fabZ.
* UDP-N-acetylmuramoyl-L-alanine <=> UDP-N-acetylmuramoyl-L-alanyl-D-glutamate. ATP + UDP-N-acetylmuramoyl-L-alanine + D-Glutamate <=> ADP + Orthophosphate + UDP-N-acetylmuramoyl-L-alanyl-D-glutamate (R02783, EC 6.3.2.9). Catalysed by UDP-N-acetylmuramoylalanine--D-glutamate ligase: murD (RVY76_09720).
* UDP-N-acetylmuramoyl-L-alanyl-gamma-D-glutamyl-L-lysine <=> UDPMurNAc(oyl-L-Ala-D-gamma-Glu-L-Lys-D-Ala-D-Ala). ATP + UDP-N-acetylmuramoyl-L-alanyl-gamma-D-glutamyl-L-lysine + D-Alanyl-D-alanine <=> ADP + Orthophosphate + UDPMurNAc(oyl-L-Ala-D-gamma-Glu-L-Lys-D-Ala-D-Ala) (R04573, EC 6.3.2.10). Catalysed by UDP-N-acetylmuramoyl-tripeptide--D-alanyl-D-alanine ligase: murF.
* UDPMurNAc(oyl-L-Ala-D-gamma-Glu-L-Lys-D-Ala-D-Ala) <=> MurAc(oyl-L-Ala-D-gamma-Glu-L-Lys-D-Ala-D-Ala)-diphospho-undecaprenol. UDPMurNAc(oyl-L-Ala-D-gamma-Glu-L-Lys-D-Ala-D-Ala) + di-trans,poly-cis-Undecaprenyl phosphate <=> UMP + MurAc(oyl-L-Ala-D-gamma-Glu-L-Lys-D-Ala-D-Ala)-diphospho-undecaprenol (R05629, EC 2.7.8.13). Catalysed by phospho-N-acetylmuramoyl-pentapeptide-transferase: mraY.
* MurAc(oyl-L-Ala-D-gamma-Glu-L-Lys-D-Ala-D-Ala)-diphospho-undecaprenol <=> Undecaprenyl-diphospho-N-acetylmuramoyl-(N-acetylglucosamine)-L-alanyl-gamma-D-glutamyl-L-lysyl-D-alanyl-D-alanine. MurAc(oyl-L-Ala-D-gamma-Glu-L-Lys-D-Ala-D-Ala)-diphospho-undecaprenol + UDP-N-acetyl-alpha-D-glucosamine <=> Undecaprenyl-diphospho-N-acetylmuramoyl-(N-acetylglucosamine)-L-alanyl-gamma-D-glutamyl-L-lysyl-D-alanyl-D-alanine + UDP (R05662, EC 2.4.1.227). Catalysed by UDP-N-acetylglucosamine--N-acetylmuramyl-(pentapeptide) pyrophosphoryl-undecaprenol N-acetylglucosamine transferase: RVY76_09705.
* XTP <=> Xanthosine 5'-phosphate. XTP + H2O <=> Xanthosine 5'-phosphate + Diphosphate (R02720, EC 3.6.1.66). Catalysed by XTP/dITP diphosphohydrolase: rdgB.
* Pantetheine <=> Pantetheine 4'-phosphate. ATP + Pantetheine <=> ADP + Pantetheine 4'-phosphate (R02971, EC 2.7.1.33). Catalysed by type III pantothenate kinase: RVY76_07345.
* UDP-N-acetylmuramoyl-L-alanine <=> UDP-N-acetylmuramate. ATP + UDP-N-acetylmuramate + L-Alanine <=> ADP + Orthophosphate + UDP-N-acetylmuramoyl-L-alanine (R03193, EC 6.3.2.8). Catalysed by UDP-N-acetylmuramate--alanine ligase: murC (RVY76_09700).
* O-Acetyl-L-homoserine <=> L-Cystathionine. O-Acetyl-L-homoserine + L-Cysteine <=> L-Cystathionine + Acetate (R03217, EC 2.5.1.48). Catalysed by cystathionine gamma-synthase: RVY76_05395.
* 4-Trimethylammoniobutanal <=> 4-Trimethylammoniobutanoate. 4-Trimethylammoniobutanal + NAD+ + H2O <=> 4-Trimethylammoniobutanoate + NADH + H+ (R03283, EC 1.2.1.3). Catalysed by aldehyde dehydrogenase (NAD+): RVY76_09950, RVY76_15920, RVY76_16355, RVY76_16385.
* 4-Trimethylammoniobutanoate <=> Carnitine. 4-Trimethylammoniobutanoate + 2-Oxoglutarate + Oxygen <=> Carnitine + Succinate + CO2 (R02397, EC 1.14.11.1). Catalysed by gamma-butyrobetaine dioxygenase: RVY76_15115.
* 2-Carboxy-2,5-dihydro-5-oxofuran-2-acetate <=> 3-Carboxy-cis,cis-muconate (R03307, EC 5.5.1.2). Catalysed by 3-carboxy-cis,cis-muconate cycloisomerase: RVY76_14775.
* 3-Carboxy-cis,cis-muconate <=> 3,4-Dihydroxybenzoate. 3,4-Dihydroxybenzoate + Oxygen <=> 3-Carboxy-cis,cis-muconate (R01631, EC 1.13.11.3). Catalysed by protocatechuate 3,4-dioxygenase, alpha subunit: pcaG (RVY76_14790); protocatechuate 3,4-dioxygenase, beta subunit: pcaH (RVY76_14795).
* 2-Carboxy-2,5-dihydro-5-oxofuran-2-acetate <=> 2-Oxo-2,3-dihydrofuran-5-acetate. 2-Carboxy-2,5-dihydro-5-oxofuran-2-acetate <=> 2-Oxo-2,3-dihydrofuran-5-acetate + CO2 (R03470, EC 4.1.1.44). Catalysed by 4-carboxymuconolactone decarboxylase: pcaC (RVY76_14800).
* 2',3'-Cyclic AMP <=> 3'-AMP. 2',3'-Cyclic AMP + H2O <=> 3'-AMP (R03537, EC 3.1.4.16). Catalysed by 2',3'-cyclic-nucleotide 2'-phosphodiesterase / 3'-nucleotidase: RVY76_02995, RVY76_12255; 2',3'-cyclic-nucleotide 2'-phosphodiesterase: RVY76_12250.
* 3'-AMP <=> Adenosine. 3'-AMP + H2O <=> Adenosine + Orthophosphate (R01562, EC 3.1.3.6). Catalysed by 2',3'-cyclic-nucleotide 2'-phosphodiesterase / 3'-nucleotidase: RVY76_02995, RVY76_12255; 5'/3'-nucleotidase: surE.
* 2',3'-Cyclic UMP <=> 3'-UMP. 2',3'-Cyclic UMP + H2O <=> 3'-UMP (R03538, EC 3.1.4.16). Catalysed by 2',3'-cyclic-nucleotide 2'-phosphodiesterase / 3'-nucleotidase: RVY76_02995, RVY76_12255; 2',3'-cyclic-nucleotide 2'-phosphodiesterase: RVY76_12250.
* 3'-UMP <=> Uridine. 3'-UMP + H2O <=> Uridine + Orthophosphate (R01877, EC 3.1.3.6). Catalysed by 2',3'-cyclic-nucleotide 2'-phosphodiesterase / 3'-nucleotidase: RVY76_02995, RVY76_12255; 5'/3'-nucleotidase: surE.
* Carbamate <=> Carbamoyl phosphate. ATP + Carbamate <=> ADP + Carbamoyl phosphate (R01395, EC 6.3.5.5). Catalysed by carbamoyl-phosphate synthase large subunit: carB; carbamoyl-phosphate synthase small subunit: carA.
* L-Selenocysteine <=> L-Alanine + Hydrogen selenide. L-Selenocysteine + Reduced acceptor <=> Hydrogen selenide + L-Alanine + Acceptor (R03599, EC 4.4.1.16). Catalysed by cysteine desulfurase / selenocysteine lyase: RVY76_04465.
* 2-Dehydro-3-deoxy-L-fuconate <=> L-Fuconate. L-Fuconate <=> 2-Dehydro-3-deoxy-L-fuconate + H2O (R03688, EC 4.2.1.68). Catalysed by L-fuconate dehydratase: RVY76_05225.
* Phylloquinone <=> Phylloquinol. Phylloquinone + NADH + H+ <=> Phylloquinol + NAD+ (R03816, EC 1.6.5.2). Catalysed by NAD(P)H dehydrogenase (quinone): wrbA.
* Glutaminyl-tRNA <=> L-Glutamyl-tRNA(Gln). Glutaminyl-tRNA + L-Glutamate + Orthophosphate + ADP <=> L-Glutamyl-tRNA(Gln) + L-Glutamine + ATP + H2O (R03905, EC 6.3.5.7). Catalysed by aspartyl-tRNA(Asn)/glutamyl-tRNA(Gln) amidotransferase subunit A: RVY76_00705, gatA (RVY76_03520), RVY76_07015, RVY76_16865, RVY76_16905; aspartyl-tRNA(Asn)/glutamyl-tRNA(Gln) amidotransferase subunit B: gatB (RVY76_09585); aspartyl-tRNA(Asn)/glutamyl-tRNA(Gln) amidotransferase subunit C: gatC (RVY76_03515).
* 2',3'-Cyclic CMP <=> 3'-CMP. 2',3'-Cyclic CMP + H2O <=> 3'-CMP (R03929, EC 3.1.4.16). Catalysed by 2',3'-cyclic-nucleotide 2'-phosphodiesterase / 3'-nucleotidase: RVY76_02995, RVY76_12255; 2',3'-cyclic-nucleotide 2'-phosphodiesterase: RVY76_12250.
* 3'-CMP <=> Cytidine. 3'-CMP + H2O <=> Cytidine + Orthophosphate (R02370, EC 3.1.3.6). Catalysed by 2',3'-cyclic-nucleotide 2'-phosphodiesterase / 3'-nucleotidase: RVY76_02995, RVY76_12255; 5'/3'-nucleotidase: surE.
* 3-Hydroxyisovaleryl-CoA <=> 3-Methylcrotonyl-CoA. 3-Hydroxyisovaleryl-CoA <=> 3-Methylcrotonyl-CoA + H2O (R04137, EC 4.2.1.17). Catalysed by 3-hydroxyacyl-CoA dehydrogenase / enoyl-CoA hydratase / 3-hydroxybutyryl-CoA epimerase: RVY76_02050.
* (2S,3S)-3-Hydroxy-2-methylbutanoyl-CoA <=> 2-Methylacetoacetyl-CoA. (2S,3S)-3-Hydroxy-2-methylbutanoyl-CoA + NAD+ <=> 2-Methylacetoacetyl-CoA + NADH + H+ (R04203, EC 1.1.1.35). Catalysed by 3-hydroxyacyl-CoA dehydrogenase / enoyl-CoA hydratase / 3-hydroxybutyryl-CoA epimerase: RVY76_02050.
* (2S,3S)-3-Hydroxy-2-methylbutanoyl-CoA <=> 2-Methylbut-2-enoyl-CoA. (2S,3S)-3-Hydroxy-2-methylbutanoyl-CoA <=> 2-Methylbut-2-enoyl-CoA + H2O (R04204, EC 4.2.1.17). Catalysed by 3-hydroxyacyl-CoA dehydrogenase / enoyl-CoA hydratase / 3-hydroxybutyryl-CoA epimerase: RVY76_02050.
* 2-Methylbut-2-enoyl-CoA <=> (S)-2-Methylbutanoyl-CoA. (S)-2-Methylbutanoyl-CoA + Acceptor <=> 2-Methylbut-2-enoyl-CoA + Reduced acceptor (R03172, EC 1.3.8.7). Catalysed by acyl-CoA dehydrogenase: RVY76_11415, RVY76_15150, RVY76_16335, RVY76_17725.
* Cortolone <=> Tetrahydrocortisone. Cortolone + NAD+ <=> Tetrahydrocortisone + NADH + H+ (R04831, EC 1.1.1.53). Catalysed by 3alpha(or 20beta)-hydroxysteroid dehydrogenase: RVY76_01925.
* Cortol <=> Urocortisol. Cortol + NAD+ <=> Urocortisol + NADH + H+ (R04834, EC 1.1.1.53). Catalysed by 3alpha(or 20beta)-hydroxysteroid dehydrogenase: RVY76_01925.
* Pregnanediol <=> Pregnanolone. Pregnanediol + NAD+ <=> Pregnanolone + NADH + H+ (R04847, EC 1.1.1.53). Catalysed by 3alpha(or 20beta)-hydroxysteroid dehydrogenase: RVY76_01925.
* Phenylpropanoate <=> cis-3-(Carboxy-ethyl)-3,5-cyclo-hexadiene-1,2-diol. Phenylpropanoate + Oxygen + NADH + H+ <=> cis-3-(Carboxy-ethyl)-3,5-cyclo-hexadiene-1,2-diol + NAD+ (R06782, EC 1.14.12.19). Catalysed by 3-phenylpropionate/trans-cinnamate dioxygenase ferredoxin reductase component: RVY76_13515.
* 5-Hydroxyindoleacetaldehyde <=> 5-Hydroxyindoleacetate. 5-Hydroxyindoleacetaldehyde + NAD+ + H2O <=> 5-Hydroxyindoleacetate + H+ + NADH (R04903, EC 1.2.1.3). Catalysed by aldehyde dehydrogenase (NAD+): RVY76_09950, RVY76_15920, RVY76_16355, RVY76_16385.
* L-Selenocysteine <=> L-Selenocystathionine. O-Phosphorylhomoserine + L-Selenocysteine <=> L-Selenocystathionine + Orthophosphate (R04944, EC 2.5.1.48). Catalysed by cystathionine gamma-synthase: RVY76_05395.
* L-Selenocystathionine <=> Selenohomocysteine. L-Selenocystathionine + H2O <=> Selenohomocysteine + Ammonia + Pyruvate (R04941, EC 4.4.1.13). Catalysed by cysteine-S-conjugate beta-lyase: RVY76_12100.
* Selenohomocysteine <=> L-Selenomethionine. Selenohomocysteine + 5-Methyltetrahydropteroyltri-L-glutamate <=> L-Selenomethionine + Tetrahydropteroyltri-L-glutamate (R09365, EC 2.1.1.13). Catalysed by 5-methyltetrahydrofolate--homocysteine methyltransferase: RVY76_01860, bmt.
* L-Selenomethionine <=> Selenomethionyl-tRNA(Met). ATP + L-Selenomethionine + tRNA(Met) <=> AMP + Diphosphate + Selenomethionyl-tRNA(Met) (R04773, EC 6.1.1.10). Catalysed by methionyl-tRNA synthetase: metG (RVY76_09180).
* L-Selenocysteine <=> L-Selenocystathionine. O-Succinyl-L-homoserine + L-Selenocysteine <=> L-Selenocystathionine + Succinate (R04946, EC 2.5.1.48). Catalysed by cystathionine gamma-synthase: RVY76_05395.
* D-Urobilinogen <=> Bilirubin beta-diglucuronide. Bilirubin beta-diglucuronide + 2 H2O + 3 Reduced acceptor <=> D-Urobilinogen + 2 D-Glucuronate + 3 Acceptor (R04979, EC 3.2.1.31). Catalysed by beta-glucuronidase: RVY76_01840.
* 2',3'-Cyclic GMP <=> Guanosine 3'-phosphate. 2',3'-Cyclic GMP + H2O <=> Guanosine 3'-phosphate (R05135, EC 3.1.4.16). Catalysed by 2',3'-cyclic-nucleotide 2'-phosphodiesterase / 3'-nucleotidase: RVY76_02995, RVY76_12255; 2',3'-cyclic-nucleotide 2'-phosphodiesterase: RVY76_12250.
* Guanosine 3'-phosphate <=> Guanosine. Guanosine 3'-phosphate + H2O <=> Guanosine + Orthophosphate (R02148, EC 3.1.3.6). Catalysed by 2',3'-cyclic-nucleotide 2'-phosphodiesterase / 3'-nucleotidase: RVY76_02995, RVY76_12255; 5'/3'-nucleotidase: surE.
* trans-3-Chloroacrylic acid <=> trans-3-Chloroallyl aldehyde. trans-3-Chloroallyl aldehyde + H2O <=> trans-3-Chloroacrylic acid + 2 H+ (R05237, EC 1.2.1.3). Catalysed by aldehyde dehydrogenase (NAD+): RVY76_09950, RVY76_15920, RVY76_16355, RVY76_16385.
* trans-3-Chloroallyl aldehyde <=> trans-3-Chloro-2-propene-1-ol. trans-3-Chloro-2-propene-1-ol + NAD+ <=> trans-3-Chloroallyl aldehyde + NADH + H+ (R05233, EC 1.1.1.1). Catalysed by alcohol dehydrogenase: RVY76_17920; S-(hydroxymethyl)glutathione dehydrogenase / alcohol dehydrogenase: RVY76_10930.
* cis-3-Chloroacrylic acid <=> cis-3-Chloroallyl aldehyde. cis-3-Chloroallyl aldehyde + H2O <=> cis-3-Chloroacrylic acid + 2 H+ (R05238, EC 1.2.1.3). Catalysed by aldehyde dehydrogenase (NAD+): RVY76_09950, RVY76_15920, RVY76_16355, RVY76_16385.
* cis-3-Chloroallyl aldehyde <=> cis-3-Chloro-2-propene-1-ol. cis-3-Chloro-2-propene-1-ol + NAD+ <=> cis-3-Chloroallyl aldehyde + NADH + H+ (R05234, EC 1.1.1.1). Catalysed by alcohol dehydrogenase: RVY76_17920; S-(hydroxymethyl)glutathione dehydrogenase / alcohol dehydrogenase: RVY76_10930.
* Chloroacetic acid <=> Chloroacetaldehyde. Chloroacetaldehyde + NAD+ + H2O <=> Chloroacetic acid + NADH + H+ (R05286, EC 1.2.1.3). Catalysed by aldehyde dehydrogenase (NAD+): RVY76_09950, RVY76_15920, RVY76_16355, RVY76_16385.
* Chloroacetic acid <=> Glycolate. Chloroacetic acid + H2O <=> Glycolate + Hydrochloric acid (R05287, EC 3.8.1.2). Catalysed by 2-haloacid dehalogenase: RVY76_03210, RVY76_16425, RVY76_18415.
* Hydroxyatrazine <=> N-Isopropylammelide. Hydroxyatrazine + H2O <=> N-Isopropylammelide + Ethylamine (R05559, EC 3.5.4.43). Catalysed by hydroxydechloroatrazine ethylaminohydrolase: RVY76_01200.
* L-Allothreonine <=> Glycine. L-Allothreonine <=> Glycine + Acetaldehyde (R06171, EC 4.1.2.48). Catalysed by threonine aldolase: RVY76_01250.
* (R,R)-Tartaric acid <=> 2-Hydroxy-3-oxosuccinate. (R,R)-Tartaric acid + NAD+ <=> 2-Hydroxy-3-oxosuccinate + NADH + H+ (R06180, EC 1.1.1.93). Catalysed by tartrate dehydrogenase/decarboxylase / D-malate dehydrogenase: RVY76_16455.
* Chlorophyll b <=> Chlorophyllide b. Chlorophyllide b + Phytyl diphosphate <=> Chlorophyll b + Diphosphate (R09067, EC 2.5.1.62). Catalysed by chlorophyll/bacteriochlorophyll a synthase: chlG.
* 1D-chiro-Inositol <=> 1-Keto-D-chiro-inositol. 1D-chiro-Inositol + NAD+ <=> 1-Keto-D-chiro-inositol + NADH + H+ (R09951, EC 1.1.1.369). Catalysed by myo-inositol 2-dehydrogenase / D-chiro-inositol 1-dehydrogenase: iolG.
* Linamarin <=> Acetone cyanohydrin. Linamarin + H2O <=> Acetone cyanohydrin + beta-D-Glucose (R10040, EC 3.2.1.21). Catalysed by beta-glucosidase: RVY76_05590.
* Biotin sulfoxide <=> Biotin. Biotin sulfoxide + NADPH + H+ <=> Biotin + NADP+ + H2O (R10127, EC 1.-.-.-). Catalysed by biotin/methionine sulfoxide reductase: RVY76_00375, RVY76_14930.
* 2-Dehydro-3-deoxy-L-fuconate <=> 2,4-Diketo-3-deoxy-L-fuconate. 2-Dehydro-3-deoxy-L-fuconate + NAD+ <=> 2,4-Diketo-3-deoxy-L-fuconate + NADH + H+ (R10690, EC 1.1.1.434). Catalysed by 2-dehydro-3-deoxy-L-fuconate 4-dehydrogenase: RVY76_10055.
* (S)-2-Aminobutanoate <=> 2-Oxobutanoate. (S)-2-Aminobutanoate + 2-Oxoglutarate <=> 2-Oxobutanoate + L-Glutamate (R10991, EC 2.6.1.42). Catalysed by branched-chain amino acid aminotransferase: RVY76_03815, RVY76_10175, RVY76_15790.
* (S)-2-Aminobutanoate <=> gamma-L-Glutamyl-L-2-aminobutyrate. ATP + L-Glutamate + (S)-2-Aminobutanoate <=> ADP + Orthophosphate + gamma-L-Glutamyl-L-2-aminobutyrate (R10993, EC 6.3.2.2). Catalysed by glutamate---cysteine ligase: RVY76_13665.
* gamma-L-Glutamyl-L-2-aminobutyrate <=> Ophthalmate. ATP + gamma-L-Glutamyl-L-2-aminobutyrate + Glycine <=> ADP + Orthophosphate + Ophthalmate (R10994, EC 6.3.2.3). Catalysed by glutathione synthase: gshB.
* Isomaltose <=> D-Glucose. Isomaltose + H2O <=> alpha-D-Glucose + D-Glucose (R01718, EC 3.2.1.10). Catalysed by oligo-1,6-glucosidase: RVY76_01340.
* H. pylori KDO2-lipid IVA <=> Stearoyl-KDO2-lipid IVA. Octadecanoyl-[acyl-carrier protein] + H. pylori KDO2-lipid IVA <=> Stearoyl-KDO2-lipid IVA + Acyl-carrier protein (R12193, EC 2.3.1.-). Catalysed by Kdo2-lipid IVA lauroyltransferase/acyltransferase: RVY76_07150.
* Acyl-[acyl-carrier protein] <=> Acyl phosphate. Acyl-[acyl-carrier protein] + Orthophosphate <=> Acyl phosphate + Acyl-carrier protein (R12240, EC 2.3.1.274). Catalysed by phosphate acyltransferase: plsX (RVY76_05065).
* Daidzin <=> Daidzein. Daidzin + H2O <=> Daidzein + beta-D-Glucose (R13051, EC 3.2.1.21). Catalysed by beta-glucosidase: RVY76_05590.
* beta-L-Fucopyranose <=> L-Fucono-1,5-lactone. beta-L-Fucopyranose + NADP+ <=> L-Fucono-1,5-lactone + NADPH + H+ (R13105, EC 1.1.1.435). Catalysed by L-fucose dehydrogenase: RVY76_05230.
* Acyl-[acyl-carrier protein] + Malonyl-[acyl-carrier protein] <=> 3-Oxoacyl-[acyl-carrier protein] + CO2 + Acyl-carrier protein (R02768, EC 2.3.1.179, 2.3.1.41). Catalysed by 3-oxoacyl-[acyl-carrier-protein] synthase I: fabB; 3-oxoacyl-[acyl-carrier-protein] synthase II: fabF.

Other genes on the map:
* petA (RVY76_14110): ubiquinol-cytochrome c reductase iron-sulfur subunit [K00411; EC 7.1.1.8]
* RVY76_14105: cytochrome b N-terminal domain-containing protein [K00412]
* RVY76_14100: cytochrome c1 [K00413]
* RVY76_08260: F0F1 ATP synthase subunit B [K02109]
* atpA (RVY76_08360): F0F1 ATP synthase subunit alpha [K02111; EC 7.1.2.2, 7.2.2.1]
* atpD (RVY76_08350): F0F1 ATP synthase subunit beta [K02112; EC 7.1.2.2, 7.2.2.1]
* ctaD (RVY76_06925): cytochrome c oxidase subunit I [K02274; EC 7.1.1.9]
* RVY76_09400: c-type cytochrome [K02275; EC 7.1.1.9]
* RVY76_11590: cytochrome c oxidase subunit 3 [K02276; EC 7.1.1.9]
* cyoD (RVY76_02145): cytochrome o ubiquinol oxidase subunit IV [K02300]
* cyoD (RVY76_16030): cytochrome o ubiquinol oxidase subunit IV [K02300]
* RVY76_05205: RbsD/FucU domain-containing protein [K02431; EC 5.1.3.29]
* nagB (RVY76_12590): glucosamine-6-phosphate deaminase [K02564; EC 3.5.99.6]
* RVY76_12655: 6-phosphogluconolactonase [K02564; EC 3.5.99.6]
* RVY76_09740: penicillin-binding protein 2 [K03587; EC 3.4.16.4]
* mtgA (RVY76_10100): monofunctional biosynthetic peptidoglycan transglycosylase [K03814; EC 2.4.99.28]
* RVY76_06225: NAD(P)/FAD-dependent oxidoreductase [K03885; EC 1.6.5.9]
* RVY76_08855: penicillin-binding protein 1A [K05366; EC 2.4.99.28, 3.4.16.4]
* mrdA (RVY76_00215): penicillin-binding protein 2 [K05515; EC 3.4.16.4]
* RVY76_01090: D-alanyl-D-alanine carboxypeptidase family protein [K07258; EC 3.4.16.4]
* RVY76_11160: D-alanyl-D-alanine carboxypeptidase family protein [K07258; EC 3.4.16.4]
* dacB (RVY76_06915): D-alanyl-D-alanine carboxypeptidase/D-alanyl-D-alanine-endopeptidase [K07259; EC 3.4.16.4, 3.4.21.-]
* RVY76_01125: cytochrome c family protein [K08738]
* RVY76_14265: cytochrome C [K08738]
* crtI (RVY76_15970): phytoene desaturase family protein [K10210; EC 1.14.99.44]
* RVY76_09405: cbb3-type cytochrome c oxidase subunit I [K15408; EC 7.1.1.9]
* RVY76_06010: LLM class flavin-dependent oxidoreductase [K26058; EC 1.14.14.181]

This pathway is Metabolic pathways - Palleronia sp. LCG004.
KEGG pathway plcg01100

Modules complete in this genome:
* Valine/isoleucine biosynthesis, pyruvate => valine / 2-oxobutanoate => isoleucine (M00019)
* Serine biosynthesis, glycerate-3P => serine (M00020)
* Cysteine biosynthesis, serine => cysteine (M00021)
* Shikimate pathway, phosphoenolpyruvate + erythrose-4P => chorismate (M00022)
* Tryptophan biosynthesis, chorismate => tryptophan (M00023)
* Phenylalanine biosynthesis, chorismate => phenylpyruvate => phenylalanine (M00024)
* C10-C20 isoprenoid biosynthesis, bacteria (M00364)
* Ornithine biosynthesis, glutamate => ornithine (M00028)
* Pyrimidine degradation, uracil => beta-alanine, thymine => 3-aminoisobutanoate (M00046)
* De novo purine biosynthesis, PRPP + glutamine => IMP (M00048)
* Adenine ribonucleotide biosynthesis, IMP => ADP,ATP (M00049)
* Guanine ribonucleotide biosynthesis, IMP => GDP,GTP (M00050)
* Pyrimidine ribonucleotide biosynthesis, UMP => UDP/UTP,CDP/CTP (M00052)
* Polyamine biosynthesis, arginine => ornithine => putrescine (M00134)
* Deoxyribonucleotide biosynthesis, ADP/GDP/CDP/UDP => dATP/dGTP/dCTP/dUTP (M00053)
* Tyrosine biosynthesis, chorismate => arogenate => tyrosine (M00040)
* beta-Oxidation, acyl-CoA synthesis (M00086)
* Glucuronate degradation, glucuronate => pyruvate + glyceraldehyde-3P (M00061)
* NADH:quinone oxidoreductase, prokaryotes (M00144)
* Succinate dehydrogenase, prokaryotes (M00149)
* Citrate cycle, first carbon oxidation, oxaloacetate => 2-oxoglutarate (M00010)
* Citrate cycle, second carbon oxidation, 2-oxoglutarate => oxaloacetate (M00011)
* Glycolysis, core module involving three-carbon compounds (M00002)
* Gluconeogenesis, oxaloacetate => fructose-6P (M00003)
* PRPP biosynthesis, ribose-5P => PRPP (M00005)
* Glycolysis (Embden-Meyerhof pathway), glucose => pyruvate (M00001)
* Glutathione biosynthesis, glutamate => glutathione (M00118)
* Pentose phosphate pathway, non-oxidative phase, fructose-6P => ribose-5P (M00007)
* Entner-Doudoroff pathway, glucose-6P => glyceraldehyde-3P + pyruvate (M00008)
* Citrate cycle (TCA cycle, Krebs cycle) (M00009)
* Proline biosynthesis, glutamate => proline (M00015)
* Lysine biosynthesis, succinyl-DAP pathway, aspartate => lysine (M00016)
* Methionine biosynthesis, aspartate => homoserine => methionine (M00017)
* Coenzyme A biosynthesis, pantothenate => CoA (M00120)
* C5 isoprenoid biosynthesis, non-mevalonate pathway (M00096)
* Lycopene biosynthesis, geranylgeranyl-PP => lycopene (M00097)
* Propanoyl-CoA metabolism, propanoyl-CoA => succinyl-CoA (M00741)
* Cytochrome bc1 complex respiratory unit (M00151)
* Cytochrome c oxidase, prokaryotes (M00155)
* UDP-Glc biosynthesis, Glc => UDP-Glc (M00549)
* Galactonate degradation, De Ley-Doudoroff pathway, galactonate => glycerate-3P (M00552)
* Glycine cleavage system (M00621)
* Trehalose biosynthesis, D-glucose-1P => trehalose (M00565)
* Isoleucine biosynthesis, threonine => 2-oxobutanoate => isoleucine (M00570)
* F-type ATPase, prokaryotes and chloroplasts (M00157)
* Leucine biosynthesis, 2-oxoisovalerate => 2-oxoisocaproate (M00432)
* Fatty acid biosynthesis, initiation (M00082)
* Fatty acid biosynthesis, elongation (M00083)
* Pyruvate oxidation, pyruvate => acetyl-CoA (M00307)
* Arginine biosynthesis, ornithine => arginine (M00844)
* dTDP-L-Rha biosynthesis, Glc-1P => dTDP-L-Rha (M00793)
* Glycogen biosynthesis, glucose-1P => glycogen/starch (M00854)
* Lipoic acid biosynthesis, plants and bacteria, octanoyl-ACP => dihydrolipoyl-E2/H (M00881)
* Molybdenum cofactor biosynthesis, GTP => molybdenum cofactor (M00880)
* Pyrimidine deoxyribonucleotide biosynthesis, UDP => dTTP (M00938)
* Proline degradation, proline => glutamate (M00970)
* Guanine ribonucleotide degradation, GMP => Urate (M00959)
* UDP-GlcNAc biosynthesis, prokaryotes, Fru-6P => UDP-GlcNAc (M00909)
* Adenine ribonucleotide degradation, AMP => Urate (M00958)
* Thiamine salvage pathway, HMP/HET => TMP (M00899)
* UDP-MurNAc biosynthesis, Fru-6P => UDP-MurNAc (M00995)
* PreQ1 biosynthesis, GTP => 7-Aminomethyl-7-deazaguanine (M00988)
* Spirilloxanthin biosynthesis, bacteria, lycopene => spirilloxanthin (M01039)
* UDP-GlcA/GalA biosynthesis, UDP-Glc => UDP-GlcA => UDP-GalA (M00999)
* Sulfoquinovose degradation, sulfoquinovose => glucose (M01051)
* UDP-Galf biosynthesis, UDP-Glc => UDP-Galf (M01004)
* GDP-Man biosynthesis, Fru-6P => GDP-Man (M01000)
